# Cardiolipin Biosynthesis CL(14:0/a-15:0/a-15:0/21:0) (SMP0221685)

Organism: Homo sapiens
Category: Metabolite Pathway / Metabolic

## Description
Cardiolipin (CL) is an important component of the inner mitochondrial membrane where it constitutes about 20% of the total lipid composition. It is essential for the optimal function of numerous enzymes that are involved in mitochondrial energy metabolism (Wikipedia). Cardiolipin biosynthesis occurs mainly in the mitochondria, but there also exists an alternative synthesis route for CDP-diacylglycerol that takes place in the endoplasmic reticulum. This second route may supplement this pathway. All membrane-localized enzymes are coloured dark green in the image. First, dihydroxyacetone phosphate (or glycerone phosphate) from glycolysis is used by the cytosolic enzyme glycerol-3-phosphate dehydrogenase [NAD(+)] to synthesize sn-glycerol 3-phosphate. Second, the mitochondrial outer membrane enzyme glycerol-3-phosphate acyltransferase esterifies an acyl-group to the sn-1 position of sn-glycerol 3-phosphate to form 1-acyl-sn-glycerol 3-phosphate (lysophosphatidic acid or LPA). Third, the enzyme 1-acyl-sn-glycerol-3-phosphate acyltransferase converts LPA into phosphatidic acid (PA or 1,2-diacyl-sn-glycerol 3-phosphate) by esterifying an acyl-group to the sn-2 position of the glycerol backbone. PA is then transferred to the inner mitochondrial membrane to continue cardiolipin synthesis. Fourth, magnesium-dependent phosphatidate cytidylyltransferase catalyzes the conversion of PA into CDP-diacylglycerol. Fifth, CDP-diacylglycerol--glycerol-3-phosphate 3-phosphatidyltransferase synthesizes phosphatidylglycerophosphate (PGP). Sixth, phosphatidylglycerophosphatase and protein-tyrosine phosphatase dephosphorylates PGP to form phosphatidylglycerol (PG). Last, cardiolipin synthase catalyzes the synthesis of cardiolipin by transferring a phosphatidyl group from a second CDP-diacylglycerol to PG. It requires a divalent metal cation cofactor.

## Reactions among these elements
1. Dihydroxyacetone phosphate + NADH => Glycerol 3-phosphate + NAD; catalysed by Glycerol-3-phosphate dehydrogenase [NAD(+)], cytoplasmic (GPD1)
2. CDP-DG(14:0/18:1(9Z)) + Glycerol 3-phosphate => PGP(14:0/18:1(9Z)) + Cytidine monophosphate; catalysed by CDP-diacylglycerol--glycerol-3-phosphate 3-phosphatidyltransferase, mitochondrial
3. Tetradecanoyl-CoA  + Glycerol 3-phosphate => Coenzyme A + LysoPA(14:0/0:0); catalysed by Glycerol-3-phosphate acyltransferase (GPAM), glycerol-3-phosphate acyltransferase
4. LysoPA(14:0/0:0) + Oleoyl-CoA => Coenzyme A + PA(14:0/18:1(9Z)); catalysed by 1-Acyl-sn-glycerol-3-phosphate acyltransferase epsilon

## Proteins
Glycerol-3-phosphate dehydrogenase [NAD(+)], cytoplasmic (GPD1, P21695); 1-Acyl-sn-glycerol-3-phosphate acyltransferase epsilon (AGPAT5, Q9NUQ2); Phosphatidate cytidylyltransferase 2 (CDS2, O95674); CDP-diacylglycerol--glycerol-3-phosphate 3-phosphatidyltransferase, mitochondrial (PGS1, Q32NB8); Phosphatidylglycerophosphatase and protein-tyrosine phosphatase 1 (PTPMT1, Q8WUK0); Cardiolipin synthase (CRLS1, Q9UJA2); Glycerol-3-phosphate acyltransferase

## Genes in the diagram
GPAM

## Metabolites
CDP-DG(14:0/18:1(9Z)); Coenzyme A; Cytidine monophosphate; Cytidine triphosphate; Dihydroxyacetone phosphate; Glycerol 3-phosphate; Hydrogen Ion; LysoPA(14:0/0:0); NAD; NADH; Oleoyl-CoA; PA(14:0/18:1(9Z)); PG(16:0/16:0); PGP(14:0/18:1(9Z)); Phosphate; Pyrophosphate; Tetradecanoyl-CoA ; Water

## References
PMID 16678169, PMID 21173190, PMID 22409430, PMID 16460752, PMID 24549054, PMID 7772607, PMID 14702039, PMID 17974005